Fatty acid oxidation in Bacteroides sartorii dnLKV3
Subsystem of AGORA2 Bacteroides sartorii dnLKV3, a genome-scale metabolic model of Bacteroides sartorii dnLKV3, version 2.01. It holds 3 reactions and 6 genes.

1. Acetyl Coenzyme A Carboxylase, EC 6.4.1.2
   Acetyl-CoA + ATP + Bicarbonate => ADP + H+ + Malonyl-CoA + phosphate  (cytosol)
   Genes: C802_RS17750

2. Malonyl Coenzyme A-Acp Transacylase, EC 2.3.1.85
   acyl carrier protein + Malonyl-CoA <=> CoA + Malonyl-[acyl-carrier protein]  (cytosol)
   Genes: C802_RS08005

3. Acetyl Coenzyme A Acp Transacylase, EC 2.3.1.38
   acyl carrier protein + Acetyl-CoA <=> Acetyl-ACP + CoA  (cytosol)
   Genes: (C802_RS20415 or C802_RS20530 or C802_RS20520) and C802_RS14955